Fatty Acid Degradation in an organism or community that the file does not name
Subsystem of bin3.mdl (vicru93/Community-scale-metabolic-modelling-in-AD), a genome-scale metabolic model of an organism or community that the file does not name. It holds 3 reactions and 2 genes.
The model file names no subsystems; reactions are grouped by the subsystem or pathway that their identifiers have in BiGG, VMH, KEGG or MetaCyc, so a group may be only a fragment of its pathway.

reaction | equation | compartment | EC | gene rule | PMID
rxn01451_c0: (S)-3-Hydroxybutanoyl-CoA:NAD+ oxidoreductase | NAD + (S)-3-Hydroxybutyryl-CoA <-> NADH + H+ + Acetoacetyl-CoA | cytosol | 1.1.1.35, 1.1.1.211 | bin3.fa_assembly.RAST.CDS.242 and bin3.fa_assembly.RAST.CDS.242_mRNA | -
rxn02167_c0: (S)-3-Hydroxybutanoyl-CoA hydro-lyase | (S)-3-Hydroxybutyryl-CoA -> H2O + Crotonyl-CoA | cytosol | 4.2.1.55, 4.2.1.17, 4.2.1.- | bin3.fa_assembly.RAST.CDS.242 and bin3.fa_assembly.RAST.CDS.242_mRNA | -
rxn00178_c0: Acetyl-CoA:acetyl-CoA C-acetyltransferase | 2 Acetyl-CoA -> CoA + Acetoacetyl-CoA | cytosol | 2.3.1.9 | - | -